One subsystem of AGORA2 Escherichia coli KTE205, a genome-scale metabolic model of Escherichia coli KTE205, version 2.01: 26 reactions and 48 genes.

1. aconitase (half-reaction A, Citrate hydro-lyase), EC 4.2.1.3
   Citrate <-> cis-Aconitate + H2O  (cytosol)
   Genes: A15K_RS00455 or (A15K_RS18500 and (A15K_RS18500 or WP_001538696.1))

2. aconitase (half-reaction B, Isocitrate hydro-lyase), EC 4.2.1.3
   cis-Aconitate + H2O <-> Isocitrate  (cytosol)
   Genes: A15K_RS00455 or ((A15K_RS18500 or WP_001538696.1) and A15K_RS18500)

3. isocitrate dehydrogenase NAD irreversible
   Isocitrate + NAD+ -> 2-Oxoglutarate + CO2 + NADH  (cytosol)

4. 2-oxoglutarate dehydrogenase, EC 1.2.4.2
   2-Oxoglutarate + H+ + Thiamine diphosphate -> 3-Carboxy-1-hydroxypropyl-ThPP + CO2  (cytosol)
   Genes: 1181751.3.4571_11.peg or 1181751.3.4572_12.peg or 1181751.3.4573_13.peg or 1181751.3.5183_13.peg or 1181751.3.663_11.peg or 1181751.3.664_12.peg

5. 3-Carboxy-1-hydroxypropyl-ThPP:lipoamide, EC 1.2.4.2
   3-Carboxy-1-hydroxypropyl-ThPP + lipoamide <-> S-Succinyldihydrolipoamide + Thiamine diphosphate  (cytosol)
   Genes: 1181751.3.4571_11.peg or 1181751.3.4572_12.peg or 1181751.3.4573_13.peg or 1181751.3.5183_13.peg or 1181751.3.663_11.peg or 1181751.3.664_12.peg

6. Isocitrate Dehydrogenase (NADP), EC 1.1.1.42
   Isocitrate + NADP+ -> 2-Oxoglutarate + CO2 + NADPH  (cytosol)
   Genes: 1181751.3.1121_7.peg or 1181751.3.1153_7.peg

7. Isocitrate lyase, EC 4.1.3.1
   Isocitrate -> glyoxylate + Succinate  (cytosol)
   Genes: 1181751.3.4525_41.peg

8. succinate dehydrogenase
   FAD + Succinate -> FADH2 + Fumarate  (cytosol)

9. fumarate reductase, EC 1.3.99.1
   Fumarate + Menaquinol 8 -> Menaquinone 8 + Succinate  (cytosol)
   Genes: 1181751.3.4771_26.peg or 1181751.3.4772_24.peg or 1181751.3.4773_23.peg

10. Malate dehydrogenase (menaquinone 8 as acceptor), EC 1.1.5.4
   L-malate + Menaquinone 8 -> Menaquinol 8 + Oxaloacetate  (cytosol)
   Genes: 1181751.3.2318_40.peg

11. Malate Dehydrogenase, EC 1.1.1.299, 1.1.1.37
   L-malate + NAD+ <-> H+ + NADH + Oxaloacetate  (cytosol)
   Genes: 1181751.3.3401_38.peg or 1181751.3.3632_38.peg or 1181751.3.4577_38.peg or 1181751.3.736_38.peg

12. ITP oxaloacetate carboxy lyase adding ITP phosphoenolpyruvate forming, irreversible
   ITP(3-) + Oxaloacetate -> CO2 + IDP(3-) + Phosphoenolpyruvate  (cytosol)
   Genes: WP_000050148.1 or A15K_RS05745

13. Oxaloacetate synthase, reversible, EC 2.3.3.1, 2.3.3.3, 4.1.3.7
   Citrate + CoA + H+ <-> Acetyl-CoA + H2O + Oxaloacetate  (cytosol)
   Genes: 1181751.3.657.peg

14. phosphoenolpyruvate carboxykinase, EC 4.1.1.49
   ATP + Oxaloacetate -> ADP + CO2 + Phosphoenolpyruvate  (cytosol)
   Genes: A15K_RS06970

15. succinate dehydrogenase (irreversible) (menaquinone8)
   Menaquinone 8 + Succinate -> Fumarate + Menaquinol 8  (cytosol)
   Genes: 1181751.3.659_29.peg or 1181751.3.660_33.peg

16. fumarate reductase, EC 1.3.99.1
   2-Demethylmenaquinol 8 + Fumarate -> 2-Demethylmenaquinone 8 + Succinate  (cytosol)
   Genes: 1181751.3.4771_26.peg or 1181751.3.4772_24.peg or 1181751.3.4773_23.peg

17. succinate dehydrogenase (irreversible), EC 1.3.5.2
   Ubiquinone-8 + Succinate -> Fumarate + Ubiquinol-8  (cytosol)
   Genes: 1181751.3.659_29.peg or 1181751.3.660_33.peg

18. fumarate reductase, EC 1.3.99.1
   Fumarate + Ubiquinol-8 -> Ubiquinone-8 + Succinate  (cytosol)

19. succinyl-CoA synthetase (ADP-forming), EC 6.2.1.5
   ATP + CoA + Succinate <-> ADP + phosphate + Succinyl-CoA  (cytosol)
   Genes: 1181751.3.4574_21.peg or 1181751.3.4575_20.peg or 1181751.3.665_21.peg or 1181751.3.666_20.peg

20. succinyl-CoA:enzyme N6-(dihydrolipoyl)lysine S-succinyltransferase, irreversible
   dihydrolipoamide + Succinyl-CoA -> S-Succinyldihydrolipoamide + CoA  (cytosol)
   Genes: 1181751.3.4571_11.peg or 1181751.3.4572_12.peg or 1181751.3.4573_13.peg or 1181751.3.5183_13.peg or 1181751.3.663_11.peg or 1181751.3.664_12.peg

21. Fumarase, EC 4.2.1.2
   Fumarate + H2O <-> L-malate  (cytosol)
   Genes: 1181751.3.1591_36.peg or 1181751.3.1592_34.peg or 1181751.3.4662_35.peg or 1181751.3.4756_36.peg

22. (S)-Malate:FAD oxidoreductase, irreversible
   FAD + L-malate -> FADH2 + Oxaloacetate  (cytosol)
   Genes: A15K_RS13900 or WP_001539011.1

23. Malate dehydrogenase (ubiquinone 8 as acceptor), EC 1.1.5.4
   L-malate + Ubiquinone-8 -> Oxaloacetate + Ubiquinol-8  (cytosol)
   Genes: 1181751.3.2318_40.peg

24. malic enzyme (NAD), EC 1.1.1.38
   L-malate + NAD+ -> CO2 + NADH + Pyruvate  (cytosol)
   Genes: A15K_RS17770 or WP_000433460.1

25. Citrate Lyase, EC 4.1.3.6
   Citrate -> Acetate + Oxaloacetate  (cytosol)
   Genes: A15K_RS22115 or A15K_RS22120 or A15K_RS22110

26. succinate dehyrdogenase, EC 1.3.99.1
   FADH2 + Ubiquinone-8 <-> FAD + Ubiquinol-8  (cytosol)
   Genes: ((A15K_RS21670 or A15K_RS02340) and (A15K_RS02335 or WP_000775540.1 or A15K_RS21675)) or A15K_RS21685 or A15K_RS21680

Subsystem: Citric acid cycle